One subsystem of L_lactis_NZ9000 (DriesClose/Validation-PaRMMoSaHN), a genome-scale metabolic model of an organism or community that the file does not name: 8 reactions and 3 genes.

- D-glucose-6-phosphate <-> D-fructose-6-phosphate in the cytosol. D-glucose-6-phosphate aldose-ketose-isomerase (EC 5.3.1.9), encoded by KDHFCO_12730.
- beta-D-Glucose 6-phosphate <-> D-fructose-6-phosphate in the cytosol. beta-D-Glucose 6-phosphate ketol-isomerase (EC 5.3.1.9), encoded by KDHFCO_12730.
- NADP + D-glucose-6-phosphate <-> H+ + NADPH + 6-phospho-D-glucono-1-5-lactone in the cytosol. D-glucose-6-phosphate:NADP+ 1-oxidoreductase (EC 1.1.1.49), encoded by KDHFCO_13005.
- H2O + 6-phospho-D-glucono-1-5-lactone -> H+ + 6-Phospho-D-gluconate in the cytosol. 6-Phospho-D-glucono-1,5-lactone lactonohydrolase (EC 3.1.1.31), encoded by KDHFCO_12635.
- NADP + beta-D-Glucose 6-phosphate <-> H+ + NADPH + 6-phospho-D-glucono-1-5-lactone in the cytosol. beta-D-Glucose-6-phosphate:NADP+ 1-oxoreductase (EC 1.1.1.49), encoded by KDHFCO_13005.
- NADP + 6-O-phosphonato-alpha-D-glucopyranose <-> H+ + NADPH + 6-phospho-D-glucono-1-5-lactone in the cytosol. D-glucose-6-phosphate:NADP+ 1-oxidoreductase (EC 1.1.1.49), encoded by KDHFCO_13005.
- D-glucose-6-phosphate <-> beta-D-Glucose 6-phosphate in the cytosol. alpha-D-Glucose 6-phosphate ketol-isomerase (EC 5.3.1.9), encoded by KDHFCO_12730.
- 6-O-phosphonato-alpha-D-glucopyranose <-> 6-O-phosphonato-beta-D-fructofuranose in the cytosol. alpha-D-Glucose 6-phosphate ketol-isomerase (EC 5.3.1.9), encoded by KDHFCO_12730.

Genes: KDHFCO_12730, KDHFCO_13005, KDHFCO_12635

Subsystem: formaldehyde oxidation I